Cardiolipin Biosynthesis CL(14:1(11Z)/14:1(11Z)/16:0/16:1(9Z)) (SMP0008531, PW009389)

Organism: Saccharomyces cerevisiae
Category: Metabolic

Description:
The biosynthesis of cardiolipin (CL) begins in the endoplasmic reticulum. Glycerone phosphate interacts with an NADPH resulting in the release of NADP and glycerol 3-phosphate. Glycerol 3-phosphate reacts with glycerol-3-phosphate O-acyltransferase resulting in the release of 1-acyl-sn-glycerol 3-phosphate (lysophosphatidic acid or LysoPA). The resulting compound reacts with an acyl-CoA via lysophosphatidate acyltransferase, resulting in the release of a phosphatidic acid (PA or 1,2-diacyl-sn-glycerol 3-phosphate). Phosphatidic acid is transported to the mitochondrial outer membrane. Once in, it gets transported into the mitochondrial inner membrane. The phosphatidic acid reacts with cytidine triphosphate through a phosphatidate cytidyltransferase resulting in the release of a CDP-diacylglycerol (CDP-DG). The resulting compound reacts with a glycerol 3-phosphate through a CDP-diacylglycerol-glycerol-3-phosphate 3-phosphatidyltransferase resulting in the release of cytidine monophosphate and phosphatidylglycerophosphate (PGP). PGP reacts with phosphatidylglycerophosphatase GEP4 resulting in the release of phosphatidylglycerol (PG). PG reacts with a CDP-DG through a cardiolipin synthase resulting in the release of CL and cytidine monophosphate. Cardiolipin remodelling begins with the removal of an acyl chain to form 1-monolysocardiolipin (1-MLCL) via the lipase Cld1p. This is followed by the enzyme Taz1p transferring an acyl chain from a phospholipid (e.g. phosphatidylcholine) to reform cardiolipin.

Reactions:
1. Hydrogen Ion + Glycerone phosphate + NADPH => NADP + Glycerol 3-phosphate
2. (2E)-Hexadecenoyl-CoA + Glycerol 3-phosphate => Coenzyme A + 1-palmitoylglycerol 3-phosphate; catalysed by Glycerol-3-phosphate O-acyltransferase (GPT2, SCT1)
3. Palmityl-CoA + 1-palmitoylglycerol 3-phosphate => Coenzyme A + PA(14:1(11Z)/14:1(11Z)); catalysed by oleoyl-CoA: lysophosphatidate acyltransferase (LOA1, ALE1, TGL4, SLC1, TGL5)
4. Transport: PA(14:1(11Z)/14:1(11Z)) [Mitochondrial Outer Membrane] => PA(14:1(11Z)/14:1(11Z)) [Inner Membrane]; transporter: Ups1/Mdm35p heterodimer (UPS1, MDM35)
5. Transport: PA(14:1(11Z)/14:1(11Z)) [Endoplasmic Reticulum] => PA(14:1(11Z)/14:1(11Z)) [Mitochondrial Outer Membrane]; transporter: ERMES COMPLEX (MMM1, MDM12, MDM10, MDM34)
6. Cytidine triphosphate + PA(14:1(11Z)/14:1(11Z)) + Hydrogen Ion => Pyrophosphate + CDP-DG(14:1(11Z)/14:1(11Z)); catalysed by Phosphatidate cytidylyltransferase (CDS1, TAM41); EC 2.7.7.41
7. CDP-DG(14:1(11Z)/14:1(11Z)) + Glycerol 3-phosphate => Cytidine monophosphate + PGP(16:0/16:0) + Hydrogen Ion; catalysed by CDP-diacylglycerol--glycerol-3-phosphate 3-phosphatidyltransferase (PGS1); EC 2.7.8.5
8. Water + PGP(16:0/16:0) => PG(16:0/16:0) + Phosphate; catalysed by Phosphatidylglycerophosphatase GEP4, mitochondrial (GEP4); EC 3.1.3.27
9. PG(16:0/16:0) + CDP-DG(16:0/16:1(9Z)) => Cytidine monophosphate + CL(14:1(11Z)/14:1(11Z)/16:0/16:1(9Z)) + Hydrogen Ion; catalysed by Cardiolipin synthase (CMP-forming) (CRD1); EC 2.7.8.41
10. CL(14:1(11Z)/14:1(11Z)/16:0/16:1(9Z)) => CL(14:1(11Z)/14:1(11Z)/16:0/16:1(9Z)) (the change is not specified)
11. CL(14:1(11Z)/14:1(11Z)/16:0/16:1(9Z)) => 1-MLCL(0:0/16:0/16:0/16:0); catalysed by lipase Cldp1 (CENPK1137D_3078)
12. 1-MLCL(0:0/16:0/16:0/16:0) => 2-MLCL(16:0/16:0/16:0/0:0)
13. 2-MLCL(16:0/16:0/16:0/0:0) => 2-MLCL(16:0/16:0/16:0/0:0) (the change is not specified)
14. 2-MLCL(16:0/16:0/16:0/0:0) => CL(14:1(11Z)/14:1(11Z)/16:0/16:1(9Z)); catalysed by transacylase Taz1p (CENPK1137D_1833)

Proteins:
Glycerol-3-phosphate O-acyltransferase 2 (GPT2, P36148); Glycerol-3-phosphate O-acyltransferase 1 (SCT1, P32784); acyl-CoA:lyso-phospholipid acyltransferase (ALE1, Q08548); Probable 1-acyl-sn-glycerol-3-phosphate acyltransferase (SLC1, P33333); Lipase 4 (TGL4, P36165); Lysophosphatidic acid:oleoyl-CoA acyltransferase 1 (LOA1, Q06508); Lipase 5 (TGL5, Q12043); CDP-diacylglycerol--glycerol-3-phosphate 3-phosphatidyltransferase (PGS1, P25578); Phosphatidate cytidylyltransferase, mitochondrial (TAM41, P53230); Phosphatidylglycerophosphatase GEP4, mitochondrial (GEP4, P38812); Protein UPS1, mitochondrial (UPS1, Q05776); Mitochondrial distribution and morphology protein 34 (MDM34, P53083); Phosphatidate cytidylyltransferase (CDS1, P38221); Mitochondrial distribution and morphology protein 35 (MDM35, O60200); Maintenance of mitochondrial morphology protein 1 (MMM1, P41800); Mitochondrial distribution and morphology protein 10 (MDM10, P18409); Mitochondrial distribution and morphology protein 12 (MDM12, Q92328); Cardiolipin synthase (CMP-forming) (CRD1, Q07560); lipase Cldp1 (CENPK1137D_3078, N1P9W4); transacylase Taz1p (CENPK1137D_1833, N1NWI7)

Metabolites:
(2E)-Hexadecenoyl-CoA; 1-MLCL(0:0/16:0/16:0/16:0); 1-palmitoylglycerol 3-phosphate; 2-MLCL(16:0/16:0/16:0/0:0); CDP-DG(14:1(11Z)/14:1(11Z)); CDP-DG(16:0/16:1(9Z)); CL(14:1(11Z)/14:1(11Z)/16:0/16:1(9Z)); Coenzyme A; Cytidine monophosphate; Cytidine triphosphate; Glycerol 3-phosphate; Glycerone phosphate; Hydrogen Ion; NADP; NADPH; PA(14:1(11Z)/14:1(11Z)); PG(16:0/16:0); PGP(16:0/16:0); Palmityl-CoA; Phosphate; Pyrophosphate; Water